A KEGG organism pathway
Organism: Microbacterium oxydans (Prokaryotes > Bacteria > Actinomycetota > Microbacterium) (part 3 of 3)
Genes are placed on KEGG's reference pathway by orthology. The organism may not use every step.

Further reactions:
- D-Ribulose 5-phosphate <=> D-Xylulose 5-phosphate (R01529, EC 5.1.3.1). Catalysed by ribulose-phosphate 3-epimerase: rpe (CVS54_01872).
- 2-Polyprenyl-6-methoxy-1,4-benzoquinone <=> 2-Polyprenyl-3-methyl-6-methoxy-1,4-benzoquinone. 2-Polyprenyl-6-methoxy-1,4-benzoquinone + S-Adenosyl-L-methionine <=> 2-Polyprenyl-3-methyl-6-methoxy-1,4-benzoquinone + S-Adenosyl-L-homocysteine (R08774). Catalysed by demethylmenaquinone methyltransferase / 2-methoxy-6-polyprenyl-1,4-benzoquinol methylase: menG_2.
- D-Fructose 6-phosphate <=> D-Fructose 1,6-bisphosphate. ATP + D-Fructose 6-phosphate <=> ADP + D-Fructose 1,6-bisphosphate (R00756, EC 2.7.1.11). Catalysed by ATP-dependent phosphofructokinase / diphosphate-dependent phosphofructokinase: pfp (CVS54_02188).
- D-Fructose 1,6-bisphosphate <=> Glycerone phosphate + D-Glyceraldehyde 3-phosphate (R01068, EC 4.1.2.13). Catalysed by fructose-bisphosphate aldolase, class II: fbaA (CVS54_00141), fba (CVS54_02516).
- D-Glyceraldehyde 3-phosphate <=> Glycerone phosphate (R01015, EC 5.3.1.1). Catalysed by triosephosphate isomerase (TIM): tpiA (CVS54_01553).
- D-Glyceraldehyde 3-phosphate <=> 3-Phospho-D-glyceroyl phosphate. D-Glyceraldehyde 3-phosphate + Orthophosphate + NAD+ <=> 3-Phospho-D-glyceroyl phosphate + NADH + H+ (R01061, EC 1.2.1.12, 1.2.1.59). Catalysed by glyceraldehyde 3-phosphate dehydrogenase (phosphorylating): gap2_1 (CVS54_00051), gap (CVS54_01551), gap2_2 (CVS54_02600), gap2_3 (CVS54_03159); glyceraldehyde-3-phosphate dehydrogenase (NAD(P)+) (phosphorylating): CVS54_03751.
- D-Glyceraldehyde 3-phosphate <=> 3-Phospho-D-glyceroyl phosphate. D-Glyceraldehyde 3-phosphate + Orthophosphate + NADP+ <=> 3-Phospho-D-glyceroyl phosphate + NADPH + H+ (R01063, EC 1.2.1.59). Catalysed by glyceraldehyde-3-phosphate dehydrogenase (NAD(P)+) (phosphorylating): CVS54_03751.
- D-Glyceraldehyde 3-phosphate + D-Fructose 6-phosphate <=> D-Erythrose 4-phosphate + D-Xylulose 5-phosphate. D-Fructose 6-phosphate + D-Glyceraldehyde 3-phosphate <=> D-Erythrose 4-phosphate + D-Xylulose 5-phosphate (R01067, EC 2.2.1.1). Catalysed by transketolase: tkt (CVS54_01684).
- D-Glyceraldehyde 3-phosphate + Sedoheptulose 7-phosphate <=> D-Xylulose 5-phosphate + D-Ribose 5-phosphate. Sedoheptulose 7-phosphate + D-Glyceraldehyde 3-phosphate <=> D-Ribose 5-phosphate + D-Xylulose 5-phosphate (R01641, EC 2.2.1.1). Catalysed by transketolase: tkt.
- D-Ribose 5-phosphate <=> 5-Phospho-alpha-D-ribose 1-diphosphate. ATP + D-Ribose 5-phosphate <=> AMP + 5-Phospho-alpha-D-ribose 1-diphosphate (R01049, EC 2.7.6.1). Catalysed by ribose-phosphate pyrophosphokinase: prs (CVS54_01187).
- D-Ribose 5-phosphate <=> D-Ribulose 5-phosphate (R01056, EC 5.3.1.6). Catalysed by ribose 5-phosphate isomerase B: rpiB (CVS54_01954).
- D-Glyceraldehyde 3-phosphate + Sedoheptulose 7-phosphate <=> D-Erythrose 4-phosphate + D-Fructose 6-phosphate. Sedoheptulose 7-phosphate + D-Glyceraldehyde 3-phosphate <=> D-Erythrose 4-phosphate + D-Fructose 6-phosphate (R08575, EC 2.2.1.2). Catalysed by transaldolase: tal_1 (CVS54_01683), tal_2 (CVS54_03338).
- D-Fructose 6-phosphate <=> D-Fructose 1,6-bisphosphate. D-Fructose 1,6-bisphosphate + H2O <=> D-Fructose 6-phosphate + Orthophosphate (R00762, EC 3.1.3.11). Catalysed by fructose-1,6-bisphosphatase II: glpX (CVS54_02515).
- D-Fructose 6-phosphate <=> D-Fructose 1,6-bisphosphate. Diphosphate + D-Fructose 6-phosphate <=> Orthophosphate + D-Fructose 1,6-bisphosphate (R00764, EC 2.7.1.90). Catalysed by ATP-dependent phosphofructokinase / diphosphate-dependent phosphofructokinase: pfp.
- 2-Oxoadipate <=> Glutaryl-CoA. 2-Oxoadipate + CoA + NAD+ <=> Glutaryl-CoA + CO2 + NADH + H+ (R01933, EC 1.2.1.-). Catalysed by dihydrolipoyl dehydrogenase: lpdC, pdhD.
- Glutaryl-CoA <=> Crotonoyl-CoA. Glutaryl-CoA + Electron-transferring flavoprotein <=> Crotonoyl-CoA + Reduced electron-transferring flavoprotein + CO2 (R02488, EC 1.3.8.6). Catalysed by glutaryl-CoA dehydrogenase: mmgC_2 (CVS54_01066).
- Deacetylcephalosporin C <=> Cephalosporin C. Cephalosporin C + H2O <=> Deacetylcephalosporin C + Acetate (R03062, EC 3.1.1.41). Catalysed by cephalosporin-C deacetylase: axeA (CVS54_01193).
- Indole <=> L-Tryptophan. L-Serine + Indole <=> L-Tryptophan + H2O (R00674, EC 4.2.1.20). Catalysed by tryptophan synthase alpha chain: trpA; tryptophan synthase beta chain: trpB.
- L-Arginine <=> Urea + L-Ornithine. L-Arginine + H2O <=> L-Ornithine + Urea (R00551, EC 3.5.3.1). Catalysed by arginase: rocF (CVS54_00819), dcsB (CVS54_01897), arg (CVS54_02283).
- Agmatine <=> N-Carbamoylputrescine. Agmatine + H2O <=> N-Carbamoylputrescine + Ammonia (R01416, EC 3.5.3.12). Catalysed by agmatine deiminase: aguA (CVS54_03137).
- Propanoyl-CoA <=> (S)-Methylmalonyl-CoA. ATP + Propanoyl-CoA + HCO3- <=> ADP + Orthophosphate + (S)-Methylmalonyl-CoA (R01859, EC 6.4.1.3). Catalysed by acetyl-CoA/propionyl-CoA/long-chain acyl-CoA carboxylase, biotin carboxylase, biotin carboxyl carrier protein: accC_1, accC_2; propionyl-CoA/long-chain acyl-CoA carboxylase carboxyl transferase subunit: accD5 (CVS54_01262).
- Prephenate <=> 3-(4-Hydroxyphenyl)pyruvate. Prephenate + NAD+ <=> 3-(4-Hydroxyphenyl)pyruvate + CO2 + NADH + H+ (R01728, EC 1.3.1.12). Catalysed by prephenate dehydrogenase: tyrA_2 (CVS54_01393).
- Isocitrate <=> Oxalosuccinate. Isocitrate + NADP+ <=> Oxalosuccinate + NADPH + H+ (R01899, EC 1.1.1.42). Catalysed by isocitrate dehydrogenase: icd (CVS54_01084).
- Oxalosuccinate <=> 2-Oxoglutarate. Oxalosuccinate <=> 2-Oxoglutarate + CO2 (R00268, EC 1.1.1.42). Catalysed by isocitrate dehydrogenase: icd.
- (S)-Malate <=> Oxaloacetate. (S)-Malate + Quinone <=> Oxaloacetate + Hydroquinone (R00361, EC 1.1.5.4). Catalysed by malate dehydrogenase (quinone): mqo (CVS54_02876).
- (S)-Malate <=> Fumarate. (S)-Malate <=> Fumarate + H2O (R01082, EC 4.2.1.2). Catalysed by fumarate hydratase, class II: fumC (CVS54_02524).
- D-Glucose 1-phosphate <=> alpha-D-Glucose 6-phosphate (R00959, EC 5.4.2.2). Catalysed by phosphoglucomutase: pgm (CVS54_03253).
- alpha-D-Glucose 6-phosphate <=> beta-D-Glucose 6-phosphate (R02739, EC 5.3.1.9). Catalysed by glucose-6-phosphate isomerase: pgi (CVS54_01682); glucose-6-phosphate isomerase, archaeal: pgiA (CVS54_03319).
- beta-D-Glucose 6-phosphate <=> D-Glucono-1,5-lactone 6-phosphate. beta-D-Glucose 6-phosphate + NADP+ <=> D-Glucono-1,5-lactone 6-phosphate + NADPH + H+ (R02736, EC 1.1.1.363, 1.1.1.49). Catalysed by glucose-6-phosphate 1-dehydrogenase: zwf2 (CVS54_01681).
- D-Glucono-1,5-lactone 6-phosphate <=> 6-Phospho-D-gluconate. D-Glucono-1,5-lactone 6-phosphate + H2O <=> 6-Phospho-D-gluconate (R02035, EC 3.1.1.31). Catalysed by 6-phosphogluconolactonase: pgl_2 (CVS54_01679).
- 6-Phospho-D-gluconate <=> D-Ribulose 5-phosphate. 6-Phospho-D-gluconate + NADP+ <=> D-Ribulose 5-phosphate + CO2 + NADPH + H+ (R01528, EC 1.1.1.44). Catalysed by 6-phosphogluconate dehydrogenase: gnd (CVS54_01207).
- 6-Phospho-D-gluconate <=> D-Ribulose 5-phosphate. 6-Phospho-D-gluconate + NAD+ <=> D-Ribulose 5-phosphate + CO2 + NADH + H+ (R10221, EC 1.1.1.343). Catalysed by 6-phosphogluconate dehydrogenase: gnd.
- beta-D-Glucose 6-phosphate <=> D-Glucono-1,5-lactone 6-phosphate. beta-D-Glucose 6-phosphate + NAD+ <=> D-Glucono-1,5-lactone 6-phosphate + NADH + H+ (R10907, EC 1.1.1.363). Catalysed by glucose-6-phosphate 1-dehydrogenase: zwf2.
- alpha-D-Glucose 6-phosphate <=> beta-D-Fructose 6-phosphate (R02740, EC 5.3.1.9). Catalysed by glucose-6-phosphate isomerase: pgi; glucose-6-phosphate isomerase, archaeal: pgiA.
- alpha-D-Glucose 6-phosphate <=> D-Fructose 6-phosphate (R13199, EC 5.3.1.9). Catalysed by glucose-6-phosphate isomerase: pgi; glucose-6-phosphate isomerase, archaeal: pgiA.
- D-Glucose 1-phosphate <=> D-Glucose 6-phosphate (R08639, EC 5.4.2.2). Catalysed by phosphoglucomutase: pgm.
- D-Glucose 6-phosphate <=> D-Glucose. ATP + D-Glucose <=> ADP + D-Glucose 6-phosphate (R00299, EC 2.7.1.2). Catalysed by glucokinase: nagK (CVS54_03432); glucokinase: glkA_1 (CVS54_00139), nanK (CVS54_01090), glkA_2 (CVS54_02092), mak (CVS54_03639).
- D-Gluconic acid <=> 6-Phospho-D-gluconate. ATP + D-Gluconic acid <=> ADP + 6-Phospho-D-gluconate (R01737, EC 2.7.1.12). Catalysed by gluconokinase: gntK_1 (CVS54_01216), gntK_2 (CVS54_03683).
- D-Glucose 6-phosphate <=> D-Fructose 6-phosphate (R00771, EC 5.3.1.9). Catalysed by glucose-6-phosphate isomerase: pgi; glucose-6-phosphate isomerase, archaeal: pgiA.
- 1D-myo-Inositol 3-phosphate <=> myo-Inositol. 1D-myo-Inositol 3-phosphate + H2O <=> myo-Inositol + Orthophosphate (R01187, EC 3.1.3.25). Catalysed by myo-inositol-1(or 4)-monophosphatase: suhB_1 (CVS54_00538), suhB_2 (CVS54_00934).
- myo-Inositol <=> 2,4,6/3,5-Pentahydroxycyclohexanone. myo-Inositol + NAD+ <=> 2,4,6/3,5-Pentahydroxycyclohexanone + NADH + H+ (R01183, EC 1.1.1.18). Catalysed by myo-inositol 2-dehydrogenase / D-chiro-inositol 1-dehydrogenase: afr_1 (CVS54_00214).
- alpha,alpha-Trehalose <=> D-Glucose. alpha,alpha-Trehalose + Orthophosphate <=> D-Glucose + beta-D-Glucose 1-phosphate (R02727, EC 2.4.1.64). Catalysed by alpha,alpha-trehalose phosphorylase: treP (CVS54_02882).
- L-Homoserine <=> O-Succinyl-L-homoserine. Succinyl-CoA + L-Homoserine <=> CoA + O-Succinyl-L-homoserine (R01777, EC 2.3.1.46). Catalysed by homoserine O-acetyltransferase/O-succinyltransferase: metX (CVS54_02299).
- O-Succinyl-L-homoserine <=> Succinate + L-Cystathionine. O-Succinyl-L-homoserine + L-Cysteine <=> L-Cystathionine + Succinate (R03260, EC 2.5.1.48). Catalysed by cystathionine gamma-synthase: metB (CVS54_02912).
- Succinate <=> Succinyl-CoA. ATP + Succinate + CoA <=> ADP + Orthophosphate + Succinyl-CoA (R00405, EC 6.2.1.5). Catalysed by succinyl-CoA synthetase alpha subunit: sucD (CVS54_01070); succinyl-CoA synthetase beta subunit: sucC (CVS54_01069).
- Succinate <=> Fumarate. Quinone + Succinate <=> Hydroquinone + Fumarate (R02164, EC 1.3.5.1). Catalysed by succinate dehydrogenase flavoprotein subunit: sdhA_1 (CVS54_00804), sdhA_2 (CVS54_01228); succinate dehydrogenase iron-sulfur subunit: sdhB (CVS54_01227); succinate dehydrogenase cytochrome b subunit: sdhC (CVS54_01230); succinate dehydrogenase membrane anchor subunit: CVS54_01229.
- L-Threonine <=> Glycine. L-Threonine <=> Glycine + Acetaldehyde (R00751, EC 4.1.2.48). Catalysed by threonine aldolase: ltaE (CVS54_03089).
- L-Threonine <=> 2-Oxobutanoate. L-Threonine <=> 2-Oxobutanoate + Ammonia (R00996, EC 4.3.1.19). Catalysed by threonine dehydratase: tdcB.
- beta-Citronellol <=> (R)-(+)-Citronellal. beta-Citronellol + NAD+ <=> (R)-(+)-Citronellal + NADH + H+ (R10125, EC 1.1.1.-). Catalysed by citronellol/citronellal dehydrogenase: gdhI (CVS54_03360).
- Penicillin <=> 6-Aminopenicillanate. Penicillin + H2O <=> Carboxylate + 6-Aminopenicillanate (R02170, EC 3.5.1.11). Catalysed by penicillin G amidase: acyII (CVS54_00084).
- Penicillin <=> Penicilloic acid. Penicillin + H2O <=> Penicilloic acid (R06363, EC 3.5.2.6). Catalysed by beta-lactamase class A: blaB (CVS54_02638), CVS54_03400.
- Fe-coproporphyrin III <=> Coproporphyrin III. Fe-coproporphyrin III + 2 H+ <=> Coproporphyrin III + Fe2+ (R11329, EC 4.99.1.9). Catalysed by protoporphyrin/coproporphyrin ferrochelatase: hemH.
- Aminofructose 6-phosphate <=> Iminoerythrose 4-phosphate. Aminofructose 6-phosphate + D-Ribose 5-phosphate <=> Iminoerythrose 4-phosphate + Sedoheptulose 7-phosphate (R06590, EC 2.2.1.1). Catalysed by transketolase: tkt.
- Cadaverine <=> 5-Aminopentanal. Cadaverine + H2O + Oxygen <=> 5-Aminopentanal + Ammonia + Hydrogen peroxide (R06740, EC 1.4.3.21). Catalysed by primary-amine oxidase: CVS54_02624.
- AMP <=> ADP. ATP + AMP <=> 2 ADP (R00127, EC 2.7.4.3). Catalysed by adenylate kinase: adk (CVS54_02991).
- IMP <=> 1-(5'-Phosphoribosyl)-5-formamido-4-imidazolecarboxamide. IMP + H2O <=> 1-(5'-Phosphoribosyl)-5-formamido-4-imidazolecarboxamide (R01127, EC 3.5.4.10). Catalysed by phosphoribosylaminoimidazolecarboxamide formyltransferase / IMP cyclohydrolase: purH (CVS54_01076).
- IMP <=> Xanthosine 5'-phosphate. IMP + NAD+ + H2O <=> Xanthosine 5'-phosphate + NADH + H+ (R01130, EC 1.1.1.205). Catalysed by IMP dehydrogenase: guaB (CVS54_01025), CVS54_01040.
- Xanthosine 5'-phosphate <=> Xanthine. Xanthosine 5'-phosphate + Diphosphate <=> Xanthine + 5-Phospho-alpha-D-ribose 1-diphosphate (R02142, EC 2.4.2.8). Catalysed by hypoxanthine phosphoribosyltransferase: hpt (CVS54_00695).
- Xanthosine 5'-phosphate <=> Xanthosine. Xanthosine 5'-phosphate + H2O <=> Xanthosine + Orthophosphate (R02719, EC 3.1.3.5). Catalysed by 5'-nucleotidase: yhcR (CVS54_01042); 5'-nucleotidase: nagD (CVS54_03416).
- Xanthosine <=> Xanthine. Xanthosine + Orthophosphate <=> Xanthine + alpha-D-Ribose 1-phosphate (R02297, EC 2.4.2.1). Catalysed by purine-nucleoside phosphorylase: punA (CVS54_01252); purine-nucleoside phosphorylase: deoD (CVS54_00425).
- (S)-Lactate <=> Pyruvate. (S)-Lactate + NAD+ <=> Pyruvate + NADH + H+ (R00703, EC 1.1.1.27). Catalysed by L-lactate dehydrogenase: ldh2 (CVS54_01743).
- Ethanol <=> Acetaldehyde. Ethanol + NADP+ <=> Acetaldehyde + NADPH + H+ (R00746, EC 1.1.1.2). Catalysed by alcohol dehydrogenase (NADP+): adhC (CVS54_00614).
- Ethanol <=> Acetaldehyde. Ethanol + NAD+ <=> Acetaldehyde + NADH + H+ (R00754, EC 1.1.1.1). Catalysed by S-(hydroxymethyl)glutathione dehydrogenase / alcohol dehydrogenase: flhA_2 (CVS54_01674).
- 5-Phosphoribosylamine <=> 5-Phospho-alpha-D-ribose 1-diphosphate. 5-Phosphoribosylamine + Diphosphate + L-Glutamate <=> L-Glutamine + 5-Phospho-alpha-D-ribose 1-diphosphate + H2O (R01072, EC 2.4.2.14). Catalysed by amidophosphoribosyltransferase: purF (CVS54_00548).
- L-Leucine <=> 4-Methyl-2-oxopentanoate. L-Leucine + 2-Oxoglutarate <=> 4-Methyl-2-oxopentanoate + L-Glutamate (R01090, EC 2.6.1.42). Catalysed by branched-chain amino acid aminotransferase: ilvE.
- Butanoyl-CoA <=> Crotonoyl-CoA. Butanoyl-CoA + FAD <=> FADH2 + Crotonoyl-CoA (R01175, EC 1.3.3.6, 1.3.8.7). Catalysed by acyl-CoA oxidase: fadE; acyl-CoA dehydrogenase: mmgC_1 (CVS54_00585).
- alpha-D-Glucose <=> beta-D-Glucose (R01602, EC 5.1.3.3). Catalysed by aldose 1-epimerase: galM (CVS54_00579).
- beta-D-Glucose <=> beta-D-Glucose 6-phosphate. ATP + beta-D-Glucose <=> ADP + beta-D-Glucose 6-phosphate (R01600, EC 2.7.1.2). Catalysed by glucokinase: nagK; glucokinase: glkA_1, nanK, glkA_2, mak.
- beta-D-Glucose <=> beta-D-Glucose 6-phosphate. Polyphosphate + beta-D-Glucose <=> Polyphosphate + beta-D-Glucose 6-phosphate (R02187, EC 2.7.1.63). Catalysed by polyphosphate glucokinase: ppgK (CVS54_01751).
- Apo-[acyl-carrier protein] <=> Acyl-carrier protein. CoA + Apo-[acyl-carrier protein] <=> Adenosine 3',5'-bisphosphate + Acyl-carrier protein (R01625, EC 2.7.8.7). Catalysed by holo-[acyl-carrier protein] synthase: acpS (CVS54_00965).
- alpha-D-Glucose <=> alpha-D-Glucose 6-phosphate. ATP + alpha-D-Glucose <=> ADP + alpha-D-Glucose 6-phosphate (R01786, EC 2.7.1.2). Catalysed by glucokinase: nagK; glucokinase: glkA_1, nanK, glkA_2, mak.
- alpha-D-Glucose <=> alpha-D-Glucose 6-phosphate. Polyphosphate + alpha-D-Glucose <=> Polyphosphate + alpha-D-Glucose 6-phosphate (R02189, EC 2.7.1.63). Catalysed by polyphosphate glucokinase: ppgK.
- N-Acetylornithine <=> N-Acetyl-L-glutamate 5-semialdehyde. N-Acetylornithine + 2-Oxoglutarate <=> N-Acetyl-L-glutamate 5-semialdehyde + L-Glutamate (R02283, EC 2.6.1.11). Catalysed by acetylornithine/N-succinyldiaminopimelate aminotransferase: argD (CVS54_01344).
- Prunasin <=> Mandelonitrile. Prunasin + H2O <=> Mandelonitrile + D-Glucose (R02558, EC 3.2.1.21). Catalysed by beta-glucosidase: CVS54_00483, CVS54_00609, CVS54_02179; beta-glucosidase: bglA_1, bglA_2, bglB_2.
- Prunasin <=> Amygdalin. Prunasin + D-Glucose <=> Amygdalin + H2O (R02985, EC 3.2.1.21). Catalysed by beta-glucosidase: CVS54_00483, CVS54_00609, CVS54_02179; beta-glucosidase: bglA_1, bglA_2, bglB_2.
- (S)-3-Hydroxybutanoyl-CoA <=> Crotonoyl-CoA. (S)-3-Hydroxybutanoyl-CoA <=> Crotonoyl-CoA + H2O (R03026, EC 4.2.1.150, 4.2.1.17). Catalysed by enoyl-CoA hydratase: echA8 (CVS54_03305); short-chain-enoyl-CoA hydratase: crt_1 (CVS54_01140).
- (S)-2-Methylbutanoyl-CoA <=> 2-Methylbut-2-enoyl-CoA. (S)-2-Methylbutanoyl-CoA + Acceptor <=> 2-Methylbut-2-enoyl-CoA + Reduced acceptor (R03172, EC 1.3.8.5, 1.3.8.7). Catalysed by acyl-CoA dehydrogenase: mmgC_1; short-chain 2-methylacyl-CoA dehydrogenase: acdA (CVS54_01933).
- Links (S)-2-Methylbutanoyl-CoA and CoA. (S)-2-Methylbutanoyl-CoA + Enzyme N6-(dihydrolipoyl)lysine <=> CoA + [Dihydrolipoyllysine-residue (2-methylpropanoyl)transferase] S-(2-methylbutanoyl)dihydrolipoyllysine (R03174, EC 2.3.1.168). Catalysed by 2-oxoisovalerate dehydrogenase E2 component (dihydrolipoyl transacylase): bkdC (CVS54_01143), pdhC_1 (CVS54_01937), pdhC_2 (CVS54_03590).
- 5-Phosphoribosylamine <=> 5'-Phosphoribosylglycinamide. ATP + 5-Phosphoribosylamine + Glycine <=> ADP + Orthophosphate + 5'-Phosphoribosylglycinamide (R04144, EC 6.3.4.13). Catalysed by phosphoribosylamine---glycine ligase: purD (CVS54_00525).
- 5'-Phosphoribosylglycinamide <=> 5'-Phosphoribosyl-N-formylglycinamide. 10-Formyltetrahydrofolate + 5'-Phosphoribosylglycinamide <=> Tetrahydrofolate + 5'-Phosphoribosyl-N-formylglycinamide (R04325, EC 2.1.2.2). Catalysed by phosphoribosylglycinamide formyltransferase 1: purN (CVS54_01075).
- 5'-Phosphoribosyl-N-formylglycinamide <=> 2-(Formamido)-N1-(5'-phosphoribosyl)acetamidine. ATP + 5'-Phosphoribosyl-N-formylglycinamide + L-Glutamine + H2O <=> ADP + Orthophosphate + 2-(Formamido)-N1-(5'-phosphoribosyl)acetamidine + L-Glutamate (R04463, EC 6.3.5.3). Catalysed by phosphoribosylformylglycinamidine synthase subunit PurS: purS (CVS54_00497); phosphoribosylformylglycinamidine synthase subunit PurQ / glutaminase: purQ; phosphoribosylformylglycinamidine synthase subunit PurL: purL (CVS54_00260).
- 2-(Formamido)-N1-(5'-phosphoribosyl)acetamidine <=> Aminoimidazole ribotide. ATP + 2-(Formamido)-N1-(5'-phosphoribosyl)acetamidine <=> ADP + Orthophosphate + Aminoimidazole ribotide (R04208, EC 6.3.3.1). Catalysed by phosphoribosylformylglycinamidine cyclo-ligase: purM (CVS54_00547).
- Aminoimidazole ribotide <=> 5-Carboxyamino-1-(5-phospho-D-ribosyl)imidazole. ATP + Aminoimidazole ribotide + HCO3- <=> ADP + Orthophosphate + 5-Carboxyamino-1-(5-phospho-D-ribosyl)imidazole (R07404, EC 6.3.4.18). Catalysed by 5-(carboxyamino)imidazole ribonucleotide synthase: purK_1 (CVS54_02389), purK_3 (CVS54_02417).
- 5-Carboxyamino-1-(5-phospho-D-ribosyl)imidazole <=> 1-(5-Phospho-D-ribosyl)-5-amino-4-imidazolecarboxylate (R07405, EC 5.4.99.18). Catalysed by 5-(carboxyamino)imidazole ribonucleotide mutase: purE_1 (CVS54_02388), purE_2 (CVS54_02416).
- 1-(5-Phospho-D-ribosyl)-5-amino-4-imidazolecarboxylate <=> 1-(5'-Phosphoribosyl)-5-amino-4-(N-succinocarboxamide)-imidazole. ATP + 1-(5-Phospho-D-ribosyl)-5-amino-4-imidazolecarboxylate + L-Aspartate <=> ADP + Orthophosphate + 1-(5'-Phosphoribosyl)-5-amino-4-(N-succinocarboxamide)-imidazole (R04591, EC 6.3.2.6). Catalysed by phosphoribosylaminoimidazole-succinocarboxamide synthase: purC (CVS54_00517).
- 1-(5'-Phosphoribosyl)-5-amino-4-(N-succinocarboxamide)-imidazole <=> 1-(5'-Phosphoribosyl)-5-amino-4-imidazolecarboxamide. 1-(5'-Phosphoribosyl)-5-amino-4-(N-succinocarboxamide)-imidazole <=> Fumarate + 1-(5'-Phosphoribosyl)-5-amino-4-imidazolecarboxamide (R04559, EC 4.3.2.2). Catalysed by adenylosuccinate lyase: purB (CVS54_03600).
- 1-(5'-Phosphoribosyl)-5-amino-4-imidazolecarboxamide <=> 1-(5'-Phosphoribosyl)-5-formamido-4-imidazolecarboxamide. 10-Formyltetrahydrofolate + 1-(5'-Phosphoribosyl)-5-amino-4-imidazolecarboxamide <=> Tetrahydrofolate + 1-(5'-Phosphoribosyl)-5-formamido-4-imidazolecarboxamide (R04560, EC 2.1.2.3). Catalysed by phosphoribosylaminoimidazolecarboxamide formyltransferase / IMP cyclohydrolase: purH.
- (2S,3S)-3-Hydroxy-2-methylbutanoyl-CoA <=> 2-Methylbut-2-enoyl-CoA. (2S,3S)-3-Hydroxy-2-methylbutanoyl-CoA <=> 2-Methylbut-2-enoyl-CoA + H2O (R04204, EC 4.2.1.17). Catalysed by enoyl-CoA hydratase: echA8.
- 2-Octaprenyl-6-methoxy-1,4-benzoquinone <=> 2-Octaprenyl-3-methyl-6-methoxy-1,4-benzoquinone. 2-Octaprenyl-6-methoxy-1,4-benzoquinone + S-Adenosyl-L-methionine <=> 2-Octaprenyl-3-methyl-6-methoxy-1,4-benzoquinone + S-Adenosyl-L-homocysteine (R04990). Catalysed by demethylmenaquinone methyltransferase / 2-methoxy-6-polyprenyl-1,4-benzoquinol methylase: menG_2.
- Very-long-chain acyl-CoA <=> Very-long-chain alpha-carboxyacyl-CoA. ATP + Very-long-chain acyl-CoA + HCO3- <=> ADP + Orthophosphate + Very-long-chain alpha-carboxyacyl-CoA (R13256, EC 6.4.1.-). Catalysed by acetyl-CoA/propionyl-CoA/long-chain acyl-CoA carboxylase, biotin carboxylase, biotin carboxyl carrier protein: accC_1, accC_2; propionyl-CoA/long-chain acyl-CoA carboxylase carboxyl transferase subunit: accD5.
- UDP-glucose <=> D-Glucose 1-phosphate. UTP + D-Glucose 1-phosphate <=> Diphosphate + UDP-glucose (R00289, EC 2.7.7.9). Catalysed by UTP--glucose-1-phosphate uridylyltransferase: gtaB (CVS54_02746).
- D-Fructose <=> D-Fructose 6-phosphate. ATP + D-Fructose <=> ADP + D-Fructose 6-phosphate (R00760, EC 2.7.1.4). Catalysed by fructokinase: frlD (CVS54_00928).
- Sucrose <=> D-Fructose. Sucrose + H2O <=> D-Fructose + D-Glucose (R00801, EC 3.2.1.20). Catalysed by alpha-glucosidase: malL_1 (CVS54_00492), malL_2 (CVS54_00719), malL_3 (CVS54_03585).
- UDP-glucose <=> alpha,alpha'-Trehalose 6-phosphate. UDP-glucose + alpha-D-Glucose 6-phosphate <=> UDP + alpha,alpha'-Trehalose 6-phosphate (R02737, EC 2.4.1.15). Catalysed by trehalose 6-phosphate synthase: otsA (CVS54_02103).
- alpha,alpha'-Trehalose 6-phosphate <=> alpha,alpha-Trehalose. alpha,alpha'-Trehalose 6-phosphate + H2O <=> alpha,alpha-Trehalose + Orthophosphate (R02778, EC 3.1.3.12). Catalysed by trehalose 6-phosphate phosphatase: otsB (CVS54_02102).
- (S)-3-Methyl-2-oxopentanoic acid + Enzyme N6-(lipoyl)lysine <=> [Dihydrolipoyllysine-residue (2-methylpropanoyl)transferase] S-(2-methylbutanoyl)dihydrolipoyllysine + CO2 (R04225, EC 1.2.4.4). Catalysed by 2-oxoisovalerate dehydrogenase E1 component subunit alpha: bkdA_1 (CVS54_01145), bkdA_2 (CVS54_01939), bkdA_3 (CVS54_03592); 2-oxoisovalerate dehydrogenase E1 component subunit beta: bkdB_1 (CVS54_01144), bkdB_2 (CVS54_01938), bkdB_3 (CVS54_03591).
- Prephytoene diphosphate <=> all-trans-Phytoene + Diphosphate (R07270, EC 2.5.1.32). Catalysed by 15-cis-phytoene synthase: crtB.
- Enzyme N6-(dihydrolipoyl)lysine + NAD+ <=> Enzyme N6-(lipoyl)lysine + NADH + H+ (R07618, EC 1.8.1.4). Catalysed by dihydrolipoyl dehydrogenase: lpdC, pdhD.

Other genes on the map:
- CVS54_00165: hypothetical protein [K19200]

This pathway is Biosynthesis of secondary metabolites - Microbacterium oxydans.
KEGG pathway moy01110

Modules complete in this genome:
- Valine/isoleucine biosynthesis, pyruvate => valine / 2-oxobutanoate => isoleucine (M00019)
- Cysteine biosynthesis, serine => cysteine (M00021)
- Shikimate pathway, phosphoenolpyruvate + erythrose-4P => chorismate (M00022)
- Riboflavin biosynthesis, plants and bacteria, GTP => riboflavin/FMN/FAD (M00125)
- C10-C20 isoprenoid biosynthesis, bacteria (M00364)
- C10-C20 isoprenoid biosynthesis, archaea (M00365)
- Histidine biosynthesis, PRPP => histidine (M00026)
- Glyoxylate cycle (M00012)
- Threonine biosynthesis, aspartate => homoserine => threonine (M00018)
- C5 isoprenoid biosynthesis, non-mevalonate pathway (M00096)
- Leucine biosynthesis, 2-oxoisovalerate => 2-oxoisocaproate (M00432)
- dTDP-L-Rha biosynthesis, Glc-1P => dTDP-L-Rha (M00793)
- Ornithine-ammonia cycle (M00978)

Related pathways:
- Glycolysis / Gluconeogenesis; Citrate cycle (TCA cycle); Pentose phosphate pathway; Ascorbate and aldarate metabolism; Ubiquinone and other terpenoid-quinone biosynthesis; Arginine biosynthesis; Purine metabolism; Alanine, aspartate and glutamate metabolism; Glycine, serine and threonine metabolism; Monobactam biosynthesis; Cysteine and methionine metabolism; Valine, leucine and isoleucine degradation; Valine, leucine and isoleucine biosynthesis; Lysine biosynthesis; Penicillin and cephalosporin biosynthesis; Carbapenem biosynthesis; Histidine metabolism; Tryptophan metabolism; Phenylalanine, tyrosine and tryptophan biosynthesis; Novobiocin biosynthesis; Cyanoamino acid metabolism; Starch and sucrose metabolism; Streptomycin biosynthesis; Polyketide sugar unit biosynthesis; Acarbose and validamycin biosynthesis; Glycerophospholipid metabolism; alpha-Linolenic acid metabolism; Glyoxylate and dicarboxylate metabolism; Butanoate metabolism; Riboflavin metabolism; Pantothenate and CoA biosynthesis; Porphyrin metabolism; Terpenoid backbone biosynthesis; Carotenoid biosynthesis; Biosynthesis of various plant secondary metabolites; Biosynthesis of enediyne antibiotics
